Pyrimidine catabolism in Escherichia coli O104 H4 str ON2010
Subsystem of AGORA2 Escherichia coli O104 H4 str ON2010, a genome-scale metabolic model of Escherichia coli O104 H4 str ON2010, version 2.01. It holds 16 reactions and 18 genes.

1. ATP:2-deoxy-5-hydroxymethylcytidine-5-diphosphate phosphotransferase (2DOHMC5DPT)
   2-Deoxy-5-hydroxymethylcytidine-5-diphosphate + ATP <=> 2-Deoxy-5-hydroxymethylcytidine-5-triphosphate + ADP  (cytosol)
   Genes: WP_000963837.1

2. Cytosine Deaminase (CSND), EC 3.5.4.1
   cytosine + Water + proton => Ammonium + uracil  (cytosol)
   Genes: O77_RS0102250 or WP_001295686.1

3. Pyrimidine-Nucleoside Phosphorylase (Uracil) (PYNP2r), EC 2.4.2.2, 2.4.2.3
   hydrogenphosphate + Uridine <=> alpha-D-Ribose 1-phosphate + uracil  (cytosol)
   Genes: O77_RS0121735 or WP_000045177.1

4. dCTP aminohydrolase (dUMP-forming) (DCTPAH)
   dCTP + 2 Water => dUMP + Ammonium + Diphosphate  (cytosol)
   Genes: O77_RS0112295 or WP_000553555.1

5. 5-Nucleotidase (dUMP) (NTD1), EC 3.1.3.5, 3.1.3.89
   dUMP + Water => Deoxyuridine + hydrogenphosphate  (cytosol)
   Genes: O77_RS0102940 or O77_RS0115445

6. Dihydropyrimidinase (5, 6-Dihydrouracil) (DHPM1), EC 3.5.2.2
   5,6-dihydrouracil + Water => N-carbamoyl-beta-alaninate + proton  (cytosol)
   Genes: O77_RS0123485

7. Dihydropyrimidinase (Dihydrothymine) (DHPM2), EC 3.5.2.2
   5,6-dihydrothymine + Water => 3-Ureidoisobutyrate + proton  (cytosol)
   Genes: O77_RS0123485

8. DUTP Diphosphatase (DUTPDP), EC 3.6.1.-, 3.6.1.23, 3.6.1.9
   dUTP + Water => dUMP + proton + Diphosphate  (cytosol)
   Genes: (WP_000976070.1 or O77_RS0120740) or (O77_RS0117685 or WP_000892317.1 or WP_001305111.1)

9. 5-Methylcytosine aminohydrolase (MCSNAH1r), EC 3.5.4.1
   5-Methylcytosine + Water + proton => Ammonium + Thymine  (cytosol)
   Genes: WP_001295686.1 or O77_RS0102250

10. Thymidine Phosphorylase (TMDPP), EC 2.4.2.2, 2.4.2.4
   hydrogenphosphate + Thymidine <=> 2-Deoxy-D-ribose 1-phosphate + Thymine  (cytosol)
   Genes: O77_RS0124925 or WP_000477811.1

11. 5-Nucleotidase (UMP) (NTD2), EC 3.1.3.5
   Water + UMP => hydrogenphosphate + Uridine  (cytosol)
   Genes: O77_RS0102940

12. 5-Nucleotidase (dCMP) (NTD3), EC 3.1.3.5, 3.1.3.89
   dCMP + Water => Deoxycytidine + hydrogenphosphate  (cytosol)
   Genes: O77_RS0102940

13. Deoxycytidine Deaminase (DCYTD), EC 3.5.4.5
   Deoxycytidine + Water + proton => Deoxyuridine + Ammonium  (cytosol)
   Genes: (O77_RS0112295 or WP_000553555.1) or O77_RS0103180

14. 5-Nucleotidase (CMP) (NTD4), EC 3.1.3.5, 3.1.3.91
   CMP + Water => Cytidine + hydrogenphosphate  (cytosol)
   Genes: O77_RS0102940

15. Cytidine Deaminase (CYTD), EC 3.5.4.5
   Cytidine + Water + proton => Ammonium + Uridine  (cytosol)
   Genes: (WP_000553555.1 or O77_RS0112295) or O77_RS0103180

16. 5-Nucleotidase (dTMP) (NTD5), EC 3.1.3.35, 3.1.3.5, 3.1.3.89
   dTMP + Water => hydrogenphosphate + Thymidine  (cytosol)
   Genes: O77_RS0102940